One subsystem of Path2Models BMID000000142090, a genome-scale metabolic model of Ralstonia solanacearum (strain Po82): 6 reactions and 12 genes.
The model assigns no subsystems; reactions are grouped by the KEGG pathway of their KEGG reaction, so a group may be only a fragment of its pathway. Arrows are two-way because the pipeline did not curate directions.

1. Hydrogen selenide:NADP+ oxidoreductase, EC 1.8.1.2, 1.8.1.9
   2 H(+) + 3 H2O + 3 NADP(+) + hydrogen selenide <-> 5 H(+) + selenous acid + 3 NADPH  (intracellular)
   Genes: RSPO_c01114 or RSPO_c02233

2. ATP:selenate adenylyltransferase, EC 2.7.7.4
   2 H(+) + selenic acid + ATP <-> 2 H(+) + diphosphate(3-) + adenosine 5'-phosphoselenate  (intracellular)
   Genes: RSPO_c01029 or RSPO_c01030

3. Selenomethionine:tRNAMet ligase (AMP-forming), EC 6.1.1.10
   diphosphate(3-) + AMP + Sem-tRNA(Met) <-> L-selenomethionine + ATP + tRNA(Met)  (intracellular)
   Genes: RSPO_c01066 or RSPO_m01614

4. 5-methyltetrahydropteroyltri-L-glutamate:L-selenohomocysteine Se-methyltransferase, EC 2.1.1.13, 2.1.1.14
   5 H(+) + L-selenomethionine + tetrahydropteroyltri-L-glutamate(4-) <-> 5 H(+) + selenohomocysteine + 5-methyltetrahydropteroyltri-L-glutamate(4-)  (intracellular)
   Genes: RSPO_c03110 or RSPO_c03111 or RSPO_m01011

5. Selenocystathionine L-homocysteine-lyase (deaminating), EC 4.4.1.8
   2 H(+) + NH4(+) + pyruvate + selenohomocysteine <-> 2 H(+) + L-selenocystathionine + H2O  (intracellular)
   Genes: RSPO_c01721 or RSPO_m00961 or RSPO_m01624

6. methaneselenol:NADP+ oxidoreductase, EC 1.8.1.9
   2 H2O + 2 NADP(+) + methylselenol <-> 2 H(+) + Methylselenic acid + 2 NADPH  (intracellular)
   Genes: RSPO_c01114 or RSPO_c02233

Subsystem: Selenocompound metabolism